One subsystem of 2702.147 (emmamglass/bacterialvaginosis_interactions), a genome-scale metabolic model of Gardnerella vaginalis: 14 reactions and 13 genes.
The model file names no subsystems; reactions are grouped by the subsystem or pathway that their identifiers have in BiGG, VMH, KEGG or MetaCyc, so a group may be only a fragment of its pathway.
The model names genes by KEGG entries, such as vow:A9237_17550. These are probably homologs, not this organism's own genes.

1. L-Arogenate hydro-lyase (decarboxylating), EC 4.2.1.51, 4.2.1.91
   Pretyrosine + H+ -> L-Phenylalanine + H2O + CO2  (cytosol)
   Genes: vow:A9237_17550 or bbay:A4V04_08065 or gva:HMPREF0424_0482

2. Dahpsyn-Rxn.N, EC 2.5.1.54, 4.1.2.15
   H2O + Phosphoenolpyruvate + D-Erythrose4-phosphate -> DAHP + Phosphate  (cytosol)
   Genes: gva:HMPREF0424_0218

3. 3-Dehydroquinate-Synthase-Rxn.D, EC 4.2.3.4
   DAHP -> Phosphate + 5-Dehydroquinate  (cytosol)
   Genes: gva:HMPREF0424_0380

4. 3-DEHYDROQUINATE-DEHYDRATASE-RXN, EC 4.2.1.10
   5-Dehydroquinate <-> 3-Dehydroshikimate + H2O  (cytosol)
   Genes: gva:HMPREF0424_0381

5. Shikimate 5-Dehydrogenase, EC 1.1.1.25, 1.1.1.282
   NADP + Shikimate <-> NADPH + H+ + 3-Dehydroshikimate  (cytosol)
   Genes: gva:HMPREF0424_0911 or ptp:RCA23_c30470

6. ATP:shikimate 3-phosphotransferase, EC 2.7.1.71
   Shikimate + ATP <-> 3-phosphoshikimate + ADP + H+  (cytosol)
   Genes: gva:HMPREF0424_0380

7. 3-Phosphoshikimate 1-Carboxyvinyltransferase, EC 2.5.1.19
   Phosphoenolpyruvate + 3-phosphoshikimate -> Phosphate + 5-O--1-Carboxyvinyl-3-phosphoshikimate  (cytosol)
   Genes: gva:HMPREF0424_0622

8. Chorismate Synthase, EC 4.2.3.5
   5-O--1-Carboxyvinyl-3-phosphoshikimate -> Chorismate + Phosphate  (cytosol)
   Genes: gva:HMPREF0424_0379

9. Chorismate Mutase, EC 5.4.99.5
   Chorismate -> Prephenate  (cytosol)
   Genes: gva:HMPREF0424_0113 or gva:HMPREF0424_0482

10. Prephenate Dehydratase, EC 4.2.1.51, 4.2.1.91
   Prephenate + H+ -> Phenylpyruvate + H2O + CO2  (cytosol)
   Genes: vow:A9237_17550 or bbay:A4V04_08065 or gva:HMPREF0424_0482

11. Prephenate Dehydrogenase, EC 1.3.1.12
   NAD + Prephenate -> NADH + CO2 + p-hydroxyphenylpyruvate  (cytosol)
   Genes: gva:HMPREF0424_0483

12. ANPRT, EC 2.4.2.18
   Anthranilate + PRPP -> N-5-phosphoribosyl-anthranilate + PPi + H+  (cytosol)
   Genes: daa:AKL17_1428

13. N-(5-Phospho-beta-D-ribosyl)anthranilate ketol-isomerase, EC 5.3.1.24
   N-5-phosphoribosyl-anthranilate <-> 1-(2-carboxyphenylamino)-1-deoxyribulose 5-phosphate  (cytosol)

14. 1-(2-Carboxyphenylamino)-1-Deoxy-D-Ribulose-5-Phosphate Carboxy-Lyase(Cyclizing), EC 4.1.1.48
   1-(2-carboxyphenylamino)-1-deoxyribulose 5-phosphate + H+ -> Indoleglycerol phosphate + H2O + CO2  (cytosol)

Subsystem: Phenylalanine, tyrosine and tryptophan biosynthesis